glycolysis I (from glucose 6-phosphate) in an organism or community that the file does not name
Subsystem of R_gnavus (DriesClose/Validation-PaRMMoSaHN), a genome-scale metabolic model of an organism or community that the file does not name. It holds 43 reactions and 15 genes.

1. 2-phospho-D-glycerate hydro-lyase (phosphoenolpyruvate-forming), EC 4.2.1.11
   2-Phospho-D-glycerate <=> H2O + Phosphoenolpyruvate  (cytosol)
   Genes: BPNJPA_06610 or BPNJPA_13120

2. ATP:pyruvate 2-O-phosphotransferase, EC 2.7.1.40
   H+ + ADP + Phosphoenolpyruvate => Pyruvate + ATP  (cytosol)
   Genes: BPNJPA_08920

3. ATP:pyruvate,water phosphotransferase, EC 2.7.9.2
   H2O + Pyruvate + ATP => Phosphate + 3 H+ + AMP + Phosphoenolpyruvate  (cytosol)

4. GTP:pyruvate 2-O-phosphotransferase, EC 2.7.1.40
   H+ + Phosphoenolpyruvate + GDP => Pyruvate + GTP  (cytosol)
   Genes: BPNJPA_08920

5. CTP:pyruvate 2-O-phosphotransferase, EC 2.7.1.40
   H+ + Phosphoenolpyruvate + CDP => Pyruvate + CTP  (cytosol)
   Genes: BPNJPA_08920

6. CTP:D-fructose-6-phosphate 1-phosphotransferase, EC 2.7.1.11
   CTP + D-fructose-6-phosphate => H+ + CDP + D-fructose-1,6-bisphosphate  (cytosol)
   Genes: BPNJPA_02180 or BPNJPA_02910

7. D-Fructose-1,6-bisphosphate 1-phosphohydrolase, EC 3.1.3.11
   H2O + D-fructose-1,6-bisphosphate => Phosphate + D-fructose-6-phosphate  (cytosol)
   Genes: BPNJPA_10420

8. ATP:D-fructose-6-phosphate 1-phosphotransferase, EC 2.7.1.11
   ATP + D-fructose-6-phosphate => H+ + ADP + D-fructose-1,6-bisphosphate  (cytosol)
   Genes: BPNJPA_02180 or BPNJPA_02910

9. D-fructose-1,6-bisphosphate D-glyceraldehyde-3-phosphate-lyase (glycerone-phosphate-forming), EC 4.1.2.13, 4.1.2.7
   D-fructose-1,6-bisphosphate <=> Glycerone-phosphate + Glyceraldehyde3-phosphate  (cytosol)
   Genes: BPNJPA_01230 or BPNJPA_12325

10. D-glyceraldehyde-3-phosphate aldose-ketose-isomerase, EC 5.3.1.1
   Glyceraldehyde3-phosphate <=> Glycerone-phosphate  (cytosol)
   Genes: BPNJPA_06125

11. Sedoheptulose 1,7-bisphosphate D-glyceraldehyde-3-phosphate-lyase, EC 4.1.2.13, 4.1.2.7
   Sedoheptulose 1,7-bisphosphate <=> Glycerone-phosphate + D-Erythrose4-phosphate  (cytosol)
   Genes: BPNJPA_01230 or BPNJPA_12325

12. D-Fructose 1-phosphate D-glyceraldehyde-3-phosphate-lyase, EC 4.1.2.13, 4.1.2.7
   D-fructose-1-phosphate <=> Glycerone-phosphate + D-Glyceraldehyde  (cytosol)
   Genes: BPNJPA_01230 or BPNJPA_12325

13. beta-D-fructose-1,6-bisphosphate D-glyceraldehyde-3-phosphate-lyase (glycerone-phosphate-forming), EC 4.1.2.13, 4.1.2.7
   1,6-di-O-phosphonato-beta-D-fructofuranose <=> Glycerone-phosphate + Glyceraldehyde3-phosphate  (cytosol)
   Genes: BPNJPA_01230 or BPNJPA_12325

14. D-Glyceraldehyde-3-phosphate:NAD+ oxidoreductase(phosphorylating), EC 1.2.1.12
   Phosphate + NAD + Glyceraldehyde3-phosphate <=> H+ + NADH + 1,3-Bisphospho-D-glycerate  (cytosol)
   Genes: BPNJPA_06115

15. ATP:3-phospho-D-glycerate 1-phosphotransferase, EC 2.7.2.3
   3-Phosphoglycerate + ATP <=> ADP + 1,3-Bisphospho-D-glycerate  (cytosol)
   Genes: BPNJPA_06120

16. UTP:D-fructose-6-phosphate 1-phosphotransferase, EC 2.7.1.11
   UTP + D-fructose-6-phosphate => H+ + UDP + D-fructose-1,6-bisphosphate  (cytosol)
   Genes: BPNJPA_02180 or BPNJPA_02910

17. ITP:D-fructose-6-phosphate 1-phosphotransferase, EC 2.7.1.11
   ITP + D-fructose-6-phosphate => H+ + IDP + D-fructose-1,6-bisphosphate  (cytosol)
   Genes: BPNJPA_02180 or BPNJPA_02910

18. ITP:pyruvate 2-O-phosphotransferase, EC 2.7.1.40
   H+ + Phosphoenolpyruvate + IDP => Pyruvate + ITP  (cytosol)
   Genes: BPNJPA_08920

19. ITP:Sedoheptulose 7-phosphate 1-phosphotransferase, EC 2.7.1.11
   ITP + Sedoheptulose7-phosphate => H+ + IDP + Sedoheptulose 1,7-bisphosphate  (cytosol)
   Genes: BPNJPA_02180 or BPNJPA_02910

20. ITP:D-Tagatose 6-phosphate 1-phosphotransferase, EC 2.7.1.11
   ITP + D-Tagatose 6-phosphate => H+ + IDP + D-Tagatose 1,6-biphosphate  (cytosol)
   Genes: BPNJPA_02180 or BPNJPA_02910

21. ITP:D-fructose-6-phosphate 1-phosphotransferase, EC 2.7.1.11
   ITP + 6-O-phosphonato-beta-D-fructofuranose => H+ + IDP + 1,6-di-O-phosphonato-beta-D-fructofuranose  (cytosol)
   Genes: BPNJPA_02180 or BPNJPA_02910

22. beta-D-Fructose 1,6-bisphosphate 1-phosphohydrolase, EC 3.1.3.11
   H2O + 1,6-di-O-phosphonato-beta-D-fructofuranose => Phosphate + 6-O-phosphonato-beta-D-fructofuranose  (cytosol)
   Genes: BPNJPA_10420

23. CTP:D-fructose-6-phosphate 1-phosphotransferase, EC 2.7.1.11
   CTP + 6-O-phosphonato-beta-D-fructofuranose => H+ + CDP + 1,6-di-O-phosphonato-beta-D-fructofuranose  (cytosol)
   Genes: BPNJPA_02180 or BPNJPA_02910

24. Fructose-bisphosphatase, EC 3.1.3.11
   H2O + 1,6-di-O-phosphonato-beta-D-fructofuranose => Phosphate + D-fructose-6-phosphate  (cytosol)
   Genes: BPNJPA_10420

25. D-glucose-6-phosphate aldose-ketose-isomerase, EC 5.3.1.9
   D-glucose-6-phosphate <=> D-fructose-6-phosphate  (cytosol)
   Genes: BPNJPA_03435

26. beta-D-Glucose 6-phosphate ketol-isomerase, EC 5.3.1.9
   beta-D-Glucose 6-phosphate <=> D-fructose-6-phosphate  (cytosol)
   Genes: BPNJPA_03435

27. UTP:D-fructose-6-phosphate 1-phosphotransferase, EC 2.7.1.11
   UTP + 6-O-phosphonato-beta-D-fructofuranose => H+ + UDP + 1,6-di-O-phosphonato-beta-D-fructofuranose  (cytosol)
   Genes: BPNJPA_02180 or BPNJPA_02910

28. alpha-D-Glucose 6-phosphate ketol-isomerase, EC 5.3.1.9
   6-O-phosphonato-alpha-D-glucopyranose <=> 6-O-phosphonato-beta-D-fructofuranose  (cytosol)
   Genes: BPNJPA_03435

29. ATP:D-fructose-6-phosphate 1-phosphotransferase, EC 2.7.1.11
   ATP + 6-O-phosphonato-beta-D-fructofuranose => H+ + ADP + 1,6-di-O-phosphonato-beta-D-fructofuranose  (cytosol)
   Genes: BPNJPA_02180 or BPNJPA_02910

30. CTP:Sedoheptulose 7-phosphate 1-phosphotransferase, EC 2.7.1.11
   CTP + Sedoheptulose7-phosphate => H+ + CDP + Sedoheptulose 1,7-bisphosphate  (cytosol)
   Genes: BPNJPA_02180 or BPNJPA_02910

31. CTP:D-Tagatose 6-phosphate 1-phosphotransferase, EC 2.7.1.11
   CTP + D-Tagatose 6-phosphate => H+ + CDP + D-Tagatose 1,6-biphosphate  (cytosol)
   Genes: BPNJPA_02180 or BPNJPA_02910

32. UTP:pyruvate 2-O-phosphotransferase, EC 2.7.1.40
   H+ + UDP + Phosphoenolpyruvate => Pyruvate + UTP  (cytosol)
   Genes: BPNJPA_08920

33. UTP:Sedoheptulose 7-phosphate 1-phosphotransferase, EC 2.7.1.11
   UTP + Sedoheptulose7-phosphate => H+ + UDP + Sedoheptulose 1,7-bisphosphate  (cytosol)
   Genes: BPNJPA_02180 or BPNJPA_02910

34. UTP:D-Tagatose 6-phosphate 1-phosphotransferase, EC 2.7.1.11
   UTP + D-Tagatose 6-phosphate => H+ + UDP + D-Tagatose 1,6-biphosphate  (cytosol)
   Genes: BPNJPA_02180 or BPNJPA_02910

35. dATP:pyruvate 2-O-phosphotransferase, EC 2.7.1.40
   H+ + Phosphoenolpyruvate + dADP => Pyruvate + dATP  (cytosol)
   Genes: BPNJPA_08920

36. dGTP:pyruvate 2-O-phosphotransferase, EC 2.7.1.40
   H+ + Phosphoenolpyruvate + dGDP => Pyruvate + dGTP  (cytosol)
   Genes: BPNJPA_08920

37. NTP:pyruvate O2-phosphotransferase, EC 2.7.1.40
   H+ + Phosphoenolpyruvate + NDP => Pyruvate + NTP  (cytosol)
   Genes: BPNJPA_08920

38. 2,3-bisphospho-D-glycerate 2-phosphohydrolase, EC 5.4.2.11, 3.1.3.13
   H2O + DPG => Phosphate + 2 H+ + 3-Phosphoglycerate  (cytosol)

39. 2-Phospho-D-glycerate 2,3-phosphomutase, EC 5.4.2.12
   2-Phospho-D-glycerate <=> 3-Phosphoglycerate  (cytosol)
   Genes: BPNJPA_06155

40. ATP:Sedoheptulose 7-phosphate 1-phosphotransferase, EC 2.7.1.11
   ATP + Sedoheptulose7-phosphate => H+ + ADP + Sedoheptulose 1,7-bisphosphate  (cytosol)
   Genes: BPNJPA_02180 or BPNJPA_02910

41. alpha-D-Glucose 6-phosphate ketol-isomerase, EC 5.3.1.9
   D-glucose-6-phosphate <=> beta-D-Glucose 6-phosphate  (cytosol)
   Genes: BPNJPA_03435

42. ATP:D-tagatose-6-phosphate 1-phosphotransferase, EC 2.7.1.11
   ATP + D-Tagatose 6-phosphate => H+ + ADP + D-Tagatose 1,6-biphosphate  (cytosol)
   Genes: BPNJPA_02180 or BPNJPA_02910 or BPNJPA_05900 or BPNJPA_12305

43. 3-Phospho-D-erythronate hydro-lyase, EC 4.2.1.11
   3-Phospho-D-erythronate <=> H2O + Phosphoenol-4-deoxy-3-tetrulosonate  (cytosol)
   Genes: BPNJPA_06610 or BPNJPA_13120